One subsystem of AGORA2 Pseudomonas aeruginosa PAO579, a genome-scale metabolic model of Pseudomonas aeruginosa PAO579, version 2.01: 9 reactions and 23 genes.
Reactions are grouped by the subsystem they have in other AGORA2 strains.

- 2 ATP + L-glutamine + H2O + Bicarbonate → 2 ADP + Carbamoyl phosphate + L-glutamate + 2 H+ + phosphate in the cytoplasm. Carbamoyl-Phosphate Synthase (Glutamine-Hydrolysing) (EC 6.3.5.5), encoded by 1191475.3.4807_1.peg or 1191475.3.4809_4.peg.
- L-aspartate + Carbamoyl phosphate → N-Carbamoyl-L-aspartate + H+ + phosphate in the cytoplasm. aspartate carbamoyltransferase (EC 2.1.3.2), encoded by 1191475.3.424_5.peg.
- (S)-dihydroorotate + H2O ⇌ N-Carbamoyl-L-aspartate + H+ in the cytoplasm. Dihydroorotase (EC 3.5.2.3), encoded by 1191475.3.3521_6.peg or 1191475.3.423_6.peg or 1191475.3.5629_6.peg.
- ATP + L-glutamine + H2O + UTP → ADP + CTP + L-glutamate + 2 H+ + phosphate in the cytoplasm. CTP Synthase (Glutamine) (EC 6.3.4.2), encoded by 1191475.3.3636_19.peg.
- (S)-dihydroorotate + Ubiquinone-8 → Orotate + Ubiquinol-8 in the cytoplasm. dihydoorotic acid dehydrogenase (quinone8) (EC 1.3.5.2), encoded by 1191475.3.3029_12.peg.
- Orotate + 5-Phospho-alpha-D-ribose 1-diphosphate → Orotidine 5-phosphate + Diphosphate in the cytoplasm. Orotidine-5-phosphate pyrophosphate phosphoribosyltransferase (EC 2.4.2.10), encoded by 1191475.3.5410_13.peg.
- H+ + Orotidine 5-phosphate → CO2 + UMP in the cytoplasm. Orotidine-5-Phosphate Decarboxylase (EC 4.1.1.23), encoded by 1191475.3.2846_14.peg.
- (S)-dihydroorotate + Menaquinone 8 → Menaquinol 8 + Orotate in the cytoplasm. dihydroorotic acid (menaquinone-8) (EC 1.3.5.2), encoded by 1191475.3.3029_12.peg.
- alpha-D-Ribose 5-phosphate + uracil ⇌ H2O + Pseudouridine 5-phosphate in the cytoplasm. yUMP synthetase (EC 4.2.1.70), encoded by (A161_RS51815 and (A161_RS43445 or A161_RS34040)) or (A161_RS32130 and (A161_RS42725 or WP_003104143.1) and (WP_003113439.1 or A161_RS43785) and A161_RS44120 and (WP_003094686.1 or A161_RS50755) and (A161_RS47780 or WP_003114324.1)).

Genes: 1191475.3.424_5.peg, 1191475.3.4807_1.peg, 1191475.3.4809_4.peg, 1191475.3.3636_19.peg, 1191475.3.3029_12.peg, 1191475.3.3521_6.peg, 1191475.3.423_6.peg, 1191475.3.5629_6.peg, 1191475.3.2846_14.peg, 1191475.3.5410_13.peg, A161_RS51815, A161_RS43445, A161_RS34040, A161_RS32130, A161_RS42725, WP_003104143.1, WP_003113439.1, A161_RS43785, A161_RS44120, WP_003094686.1, A161_RS50755, A161_RS47780, WP_003114324.1

Subsystem: Pyrimidine synthesis